Path2Models BMID000000142527: Ether lipid metabolism
Organism: Helicobacter pylori Shi169
4 reactions and 1 gene.
The model assigns no subsystems; reactions are grouped by the KEGG pathway of their KEGG reaction, so a group may be only a fragment of its pathway. Arrows are two-way because the pipeline did not curate directions.

reaction | equation | compartment | EC | gene rule | PMID
MNXR47457_i: Plasmanylcholine 2-acylhydrolase | 1-alkyl-sn-glycero-3-phosphocholine + fatty acid anion <=> 2-acyl-1-alkyl-sn-glycero-3-phosphocholine + H2O | intracellular | 3.1.1.4 | HPSH169_02570 | -
MNXR7814_i: Acyl-CoA:1-alkyl-sn-glycero-3-phosphocholine O-acyltransferase | 1-alkyl-sn-glycero-3-phosphocholine + acyl-CoA <=> CoA + 2-acyl-1-alkyl-sn-glycero-3-phosphocholine | intracellular | 2.3.1.23, 2.3.1.63 | HPSH169_02570 | -
MNXR36416_i: Plasmenylethanolamine 2-acylhydrolase | 1-(alk-1-enyl)-sn-glycero-3-phosphoethanolamine + fatty acid anion <=> 1-(alk-1-enyl)-2-acyl-sn-glycero-3-phosphoethanolamine + H2O | intracellular | 3.1.1.4 | HPSH169_02570 | -
MNXR26371_i: Acyl-CoA:1-alkenylglycerophosphoethanolamine O-acyltransferase | CoA + 1-(alk-1-enyl)-2-acyl-sn-glycero-3-phosphoethanolamine <=> acyl-CoA + 1-(alk-1-enyl)-sn-glycero-3-phosphoethanolamine | intracellular | 2.3.1.121 | HPSH169_02570 | -